SRR9205964.asm1 (Gibbons-Lab/2021_microbiome_course_data): Purine metabolism (De novo)
Organism: an organism or community that the file does not name
3 reactions and 4 genes.
The model file names no subsystems; reactions are grouped by the subsystem or pathway that their identifiers have in BiGG, VMH, KEGG or MetaCyc, so a group may be only a fragment of its pathway.

- ATP + Glycine + 5-Phospho-beta-D-ribosylamine ⇌ ADP + N1-(5-Phospho-D-ribosyl)glycinamide + H+ + Phosphate in the cytosol. Phosphoribosylamine---glycine ligase (EC 6.3.4.13), encoded by k141_21_21.
- ATP + 2-(Formamido)-N1-(5-phospho-D-ribosyl)acetamidine → ADP + 5-amino-1-(5-phospho-D-ribosyl)imidazole + Phosphate + H+ in the cytosol. Phosphoribosylformylglycinamidine cyclo-ligase (EC 6.3.3.1), encoded by k141_21_18.
- 5-amino-1-(5-phospho-D-ribosyl)imidazole + ATP + CO2 + H2O → 5-amino-1-(5-phospho-D-ribosyl)imidazole-4-carboxylate + ADP + 2 H+ + Phosphate in the cytosol. Phosphoribosylaminoimidazole carboxylase  ATP dependent, encoded by k141_21_13 and k141_21_14.

Genes: k141_21_13, k141_21_14, k141_21_21, k141_21_18